Path2Models BMID000000140740: Glucosinolate biosynthesis
Organism: Burkholderia mallei (strain NCTC 10229)
3 reactions and 3 genes.
The model assigns no subsystems; reactions are grouped by the KEGG pathway of their KEGG reaction, so a group may be only a fragment of its pathway. Arrows are two-way because the pipeline did not curate directions.

1. L-Valine:2-oxoglutarate aminotransferase, EC 2.6.1.42, 2.6.1.6
   3-methyl-2-oxobutanoate + L-glutamate <=> L-valine zwitterion + 2-oxoglutarate  (intracellular)
   Genes: BMA10229_A2421 or BMA10229_A0021 or MetaCyc_GJI8_2421_MONOMER

2. L-Isoleucine:2-oxoglutarate aminotransferase, EC 2.6.1.42, 2.6.1.67
   2-oxoglutarate + L-isoleucine zwitterion <=> (S)-3-methyl-2-oxovalerate + L-glutamate  (intracellular)
   Genes: BMA10229_A2421 or MetaCyc_GJI8_2421_MONOMER

3. L-Leucine:2-oxoglutarate aminotransferase, EC 2.6.1.42, 2.6.1.6, 2.6.1.67
   4-methyl-2-oxopentanoate + L-glutamate <=> L-leucine zwitterion + 2-oxoglutarate  (intracellular)
   Genes: BMA10229_A2421 or MetaCyc_GJI8_2421_MONOMER